D-Glutamine and D-glutamate metabolism in Staphylococcus aureus subsp. aureus T0131
Subsystem of 1006543.3 (emmamglass/PATHGENN), a genome-scale metabolic model of Staphylococcus aureus subsp. aureus T0131. It holds 3 reactions and 4 genes.
The model file names no subsystems; reactions are grouped by the subsystem or pathway that their identifiers have in BiGG, VMH, KEGG or MetaCyc, so a group may be only a fragment of its pathway.
The model names genes by KEGG entries, such as metz:METMT2_0819. These are probably homologs, not this organism's own genes.

1. UDP-N-acetylmuramate:L-alanine ligase (ADP-forming) (rxn02286_c), EC 6.3.2.8
   UDP-MurNAc + ATP + L-Alanine => UDP-N-acetylmuramoyl-L-alanine + ADP + Phosphate + H+  (cytosol)
   Genes: metz:METMT2_0819 or suk:SAA6008_01711

2. UDP-N-acetylmuramoyl-L-alanine:D-glutamate ligase(ADP-forming) (rxn02008_c), EC 6.3.2.9
   UDP-N-acetylmuramoyl-L-alanine + ATP + D-Glutamate => UDP-N-acetylmuramoyl-L-alanyl-D-glutamate + ADP + Phosphate + H+  (cytosol)
   Genes: sau:SA1026

3. Glutamate Racemase (rxn00193_c), EC 5.1.1.3
   L-Glutamate <=> D-Glutamate  (cytosol)
   Genes: sau:SA0997

Genes: metz:METMT2_0819, suk:SAA6008_01711, sau:SA1026, sau:SA0997